Pathway: Valine, leucine and isoleucine biosynthesis - Burkholderia mallei FMH 23344
KEGG pathway bmaf00290
Organism: Burkholderia mallei FMH 23344 (Prokaryotes > Bacteria > Betaproteobacteria > Burkholderia)
The steps and any description are KEGG's general ones. This genome's genes are matched to them by orthology.
Class: Metabolism > Amino acid metabolism

## Valine/isoleucine biosynthesis, pyruvate => valine / 2-oxobutanoate => isoleucine (module M00019, complete in this genome)
1) Pyruvate => (S)-2-Acetolactate. (S)-2-Acetolactate + CO2 <=> 2 Pyruvate (R00226, EC 2.2.1.6). Catalysed by acetolactate synthase I/II/III large subunit: DM51_2600, DM51_3964, ilvB (DM51_1525), DM51_4983; acetolactate synthase I/III small subunit: ilvN (DM51_1524).
2) (S)-2-Acetolactate <=> 3-Hydroxy-3-methyl-2-oxobutanoic acid (R05071, EC 1.1.1.86). Catalysed by ketol-acid reductoisomerase: DM51_5091, ilvC (DM51_1523).
3) 3-Hydroxy-3-methyl-2-oxobutanoic acid <=> (R)-2,3-Dihydroxy-3-methylbutanoate. (R)-2,3-Dihydroxy-3-methylbutanoate + NADP+ <=> 3-Hydroxy-3-methyl-2-oxobutanoic acid + NADPH + H+ (R04440, EC 1.1.1.86). Catalysed by ketol-acid reductoisomerase: DM51_5091, ilvC.
Alternative to steps 2-3: (S)-2-Acetolactate => (R)-2,3-Dihydroxy-3-methylbutanoate. (R)-2,3-Dihydroxy-3-methylbutanoate + NADP+ <=> (S)-2-Acetolactate + NADPH + H+ (R04439, EC 1.1.1.86). Catalysed by ketol-acid reductoisomerase: DM51_5091, ilvC.
4) (R)-2,3-Dihydroxy-3-methylbutanoate => 3-Methyl-2-oxobutanoic acid. (R)-2,3-Dihydroxy-3-methylbutanoate <=> 3-Methyl-2-oxobutanoic acid + H2O (R04441, EC 4.2.1.9). Catalysed by dihydroxy-acid dehydratase: ilvD (DM51_451).
5) 3-Methyl-2-oxobutanoic acid => L-Valine. L-Valine + 2-Oxoglutarate <=> 3-Methyl-2-oxobutanoic acid + L-Glutamate (R01214, EC 2.6.1.42). Catalysed by branched-chain amino acid aminotransferase: ilvE (DM51_88).
6) New starting compound: 2-Oxobutanoate => (S)-2-Aceto-2-hydroxybutanoate. Pyruvate + 2-Oxobutanoate <=> (S)-2-Aceto-2-hydroxybutanoate + CO2 (R08648, EC 2.2.1.6). Catalysed by acetolactate synthase I/II/III large subunit: DM51_2600, DM51_3964, ilvB, DM51_4983; acetolactate synthase I/III small subunit: ilvN.
7) (S)-2-Aceto-2-hydroxybutanoate <=> (R)-3-Hydroxy-3-methyl-2-oxopentanoate (R05069, EC 1.1.1.86). Catalysed by ketol-acid reductoisomerase: DM51_5091, ilvC.
8) (R)-3-Hydroxy-3-methyl-2-oxopentanoate <=> (R)-2,3-Dihydroxy-3-methylpentanoate. (R)-2,3-Dihydroxy-3-methylpentanoate + NADP+ <=> (R)-3-Hydroxy-3-methyl-2-oxopentanoate + NADPH + H+ (R05068, EC 1.1.1.86). Catalysed by ketol-acid reductoisomerase: DM51_5091, ilvC.
9) (R)-2,3-Dihydroxy-3-methylpentanoate => (S)-3-Methyl-2-oxopentanoic acid. (R)-2,3-Dihydroxy-3-methylpentanoate <=> (S)-3-Methyl-2-oxopentanoic acid + H2O (R05070, EC 4.2.1.9). Catalysed by dihydroxy-acid dehydratase: ilvD.
10) (S)-3-Methyl-2-oxopentanoic acid => L-Isoleucine. L-Isoleucine + 2-Oxoglutarate <=> (S)-3-Methyl-2-oxopentanoic acid + L-Glutamate (R02199, EC 2.6.1.42). Catalysed by branched-chain amino acid aminotransferase: ilvE.

## Leucine biosynthesis, 2-oxoisovalerate => 2-oxoisocaproate (module M00432, complete in this genome)
1) 3-Methyl-2-oxobutanoic acid + Acetyl-CoA => alpha-Isopropylmalate. alpha-Isopropylmalate + CoA <=> Acetyl-CoA + 3-Methyl-2-oxobutanoic acid + H2O (R01213, EC 2.3.3.13). Catalysed by 2-isopropylmalate synthase: leuA (DM51_2731), DM51_1520.
2) alpha-Isopropylmalate <=> (2R,3S)-3-Isopropylmalate. alpha-Isopropylmalate <=> 2-Isopropylmaleate + H2O (R03968, EC 4.2.1.33). Catalysed by 3-isopropylmalate/(R)-2-methylmalate dehydratase large subunit: leuC (DM51_3425); 3-isopropylmalate/(R)-2-methylmalate dehydratase small subunit: leuD (DM51_3423). Then: (2R,3S)-3-Isopropylmalate <=> 2-Isopropylmaleate + H2O (R04001, EC 4.2.1.33). Catalysed by 3-isopropylmalate/(R)-2-methylmalate dehydratase large subunit: leuC; 3-isopropylmalate/(R)-2-methylmalate dehydratase small subunit: leuD.
3) (2R,3S)-3-Isopropylmalate => 4-Methyl-2-oxopentanoate. (2R,3S)-3-Isopropylmalate + NAD+ <=> (2S)-2-Isopropyl-3-oxosuccinate + NADH + H+ (R04426, EC 1.1.1.85). Catalysed by 3-isopropylmalate dehydrogenase: leuB (DM51_3422). Then: 4-Methyl-2-oxopentanoate + CO2 <=> (2S)-2-Isopropyl-3-oxosuccinate (R01652). Non-enzymatic.

## Isoleucine biosynthesis, pyruvate => 2-oxobutanoate (module M00535, partly present)
1) Pyruvate => (R)-2-Methylmalate. Reaction R07399. No gene is listed for this step.
2) (R)-2-Methylmalate => 2-Methylmaleate. (R)-2-Methylmalate <=> 2-Methylmaleate + H2O (R03896, EC 4.2.1.35). Catalysed by 3-isopropylmalate/(R)-2-methylmalate dehydratase large subunit: leuC; 3-isopropylmalate/(R)-2-methylmalate dehydratase small subunit: leuD.
3) 2-Methylmaleate => D-erythro-3-Methylmalate. 2-Methylmaleate + H2O <=> D-erythro-3-Methylmalate (R03898, EC 4.2.1.35). Catalysed by 3-isopropylmalate/(R)-2-methylmalate dehydratase large subunit: leuC; 3-isopropylmalate/(R)-2-methylmalate dehydratase small subunit: leuD.
4) D-erythro-3-Methylmalate => 2-Oxobutanoate. 2-Oxobutanoate + CO2 + NADH + H+ <=> D-erythro-3-Methylmalate + NAD+ (R00994, EC 1.1.1.85). Catalysed by 3-isopropylmalate dehydrogenase: leuB.

## Further reactions
L-Threonine => 2-Oxobutanoate. L-Threonine <=> 2-Oxobutanoate + Ammonia (R00996, EC 4.3.1.19). Catalysed by threonine dehydratase: psdht (DM51_1199), ilvA (DM51_3156), ilvA (DM51_4689).
3-Methyl-2-oxobutanoic acid <=> L-Valine. L-Valine + Pyruvate <=> 3-Methyl-2-oxobutanoic acid + L-Alanine (R01215, EC 2.6.1.66). Catalysed by alanine-synthesizing transaminase: DM51_1099.
L-Leucine <=> 4-Methyl-2-oxopentanoate. L-Leucine + 2-Oxoglutarate <=> 4-Methyl-2-oxopentanoate + L-Glutamate (R01090, EC 2.6.1.42). Catalysed by branched-chain amino acid aminotransferase: ilvE.

## Modules complete in this genome
Valine/isoleucine biosynthesis, pyruvate => valine / 2-oxobutanoate => isoleucine (M00019)
Isoleucine biosynthesis, threonine => 2-oxobutanoate => isoleucine (M00570)
Leucine biosynthesis, 2-oxoisovalerate => 2-oxoisocaproate (M00432)
